metannogen (qiqiguana/candor): pentose phosphate pathway (oxidative branch) I
Organism: an organism or community that the file does not name
3 reactions.
The model file names no subsystems; reactions are grouped by the subsystem or pathway that their identifiers have in BiGG, VMH, KEGG or MetaCyc, so a group may be only a fragment of its pathway.

- D Glucose 6 phosphate + NADP+ <-> NADPH + D Glucono 1,5 lactone 6 phosphate + H+ in the cytosol. D glucose 6 phosphate:NADP+ 1 oxidoreductase, no gene assigned.
- D Glucose 6 phosphate + NADP+ <-> NADPH + D Glucono 1,5 lactone 6 phosphate + H+ in the microsome. D glucose 6 phosphate:NADP+ 1 oxidoreductase, no gene assigned.
- D Glucose 6 phosphate + NADP+ <-> NADPH + D Glucono 1,5 lactone 6 phosphate + H+ in the peroxysome. D glucose 6 phosphate:NADP+ 1 oxidoreductase, no gene assigned.